iMM904_NADcorrected_1127_FTHFLm_Rintala_Aerobic (tlawrence3/Tasmanian-Devil): Pyruvate Metabolism
Organism: Saccharomyces cerevisiae S288C
15 reactions and 19 genes.

1. alcohol dehydrogenase reverse rxn acetaldehyde ethanol mitochondrial, EC 1.1.1.1, 1.1.1.71
   Acetaldehyde + H + Nicotinamide adenine dinucleotide reduced → Ethanol + NAD+  (mitochondrion)
   Genes: ADH3

2. aldehyde dehydrogenase acetylaldehyde NAD mitochondrial, EC 1.2.1.3, 1.2.1.5
   Acetaldehyde + H2O + NAD+ → Acetate + 2 H + Nicotinamide adenine dinucleotide reduced  (mitochondrion)
   Genes: ALD4

3. acetyl CoA synthetase, EC 6.2.1.1
   Acetate + ATP + Coenzyme_A → Acetyl_CoA + AMP + Diphosphate  (mitochondrion)
   Genes: ACS1

4. acetyl CoA hydrolase mitochondrial irreversible, EC 3.1.2.1
   Acetyl_CoA + H2O → Acetate + Coenzyme_A + H  (mitochondrion)
   Genes: ACH1

5. homocitrate synthase
   Acetyl_CoA + 2_Oxoglutarate + H2O → Coenzyme_A + H + 2 Hydroxybutane 1 2 4 tricarboxylate  (mitochondrion)

6. aldehyde dehydrogenase acetylaldehyde NADP mitochondrial, EC 1.2.1.-, 1.2.1.4, 1.2.1.5
   Acetaldehyde + H2O + NADP+ → Acetate + 2 H + Nicotinamide adenine dinucleotide phosphate reduced  (mitochondrion)
   Genes: ALD5 or ALD4

7. D lactate dehydrogenase mitochondrial
   2 Ferricytochrome_c + D_Lactate → 2 Ferrocytochrome_c + Pyruvate  (mitochondrion)
   Genes: (CYC1 and DLD2) or (CYC7 and DLD2)

8. L Lactate dehydrogenase cytosolicmitochondrial
   2 Ferricytochrome_c [mitochondrion] + L_Lactate [cytoplasm] → 2 Ferrocytochrome_c [mitochondrion] + Pyruvate [cytoplasm]
   Genes: (CYB2 and CYC7) or (CYB2 and CYC1)

9. pyruvate decarboxylase, EC 4.1.1.1
   H + Pyruvate → Acetaldehyde + CO2  (cytoplasm)
   Genes: PDC6 or PDC5 or PDC1

10. alcohol dehydrogenase reverse rxn acetaldehyde ethanol, EC 1.1.1.1, 1.1.1.71
   Acetaldehyde + H + Nicotinamide adenine dinucleotide reduced → Ethanol + NAD+  (cytoplasm)
   Genes: ADH1 or ADH4 or ADH5

11. alcohol dehydrogenase forward rxn ethanol acetaldehyde
   Ethanol + NAD+ → Acetaldehyde + H + Nicotinamide adenine dinucleotide reduced  (cytoplasm)
   Genes: ADH2

12. alcohol dehydrogenase ethanol, EC 1.1.1.1, 1.1.1.71
   Ethanol + NAD+ ⇌ Acetaldehyde + H + Nicotinamide adenine dinucleotide reduced  (cytoplasm)
   Genes: SFA1

13. aldehyde dehydrogenase acetaldehyde NADP, EC 1.2.1.-, 1.2.1.4, 1.2.1.5
   Acetaldehyde + H2O + NADP+ → Acetate + 2 H + Nicotinamide adenine dinucleotide phosphate reduced  (cytoplasm)
   Genes: ALD6

14. acetyl CoA synthetase, EC 6.2.1.1
   Acetate + ATP + Coenzyme_A → Acetyl_CoA + AMP + Diphosphate  (cytoplasm)
   Genes: ACS2

15. pyruvate decarboxylase acetoin forming
   Acetaldehyde + H + Pyruvate → R Acetoin + CO2  (cytoplasm)
   Genes: PDC1 or PDC6 or PDC5